AGORA2 Escherichia coli O26 H11 str CFSAN001629: Unassigned
Organism: Escherichia coli O26 H11 str CFSAN001629
5 reactions and 3 genes.

- ATP + H+ + Propionate => Propinol adenylate + Diphosphate in the cytosol. Propanoate:CoA ligase (AMP-forming) irreversible, encoded by CFSAN001629_RS11735.
- Propinol adenylate + CoA <=> AMP + H+ + Propanoyl-CoA in the cytosol. Propinol Adenylate:Coa Ligase (AMP-Forming) Ec:6.2.1.17 Ec:6.2.1.1, encoded by CFSAN001629_RS11735. MetaNetX MNXR5630.
- ATP + D-glycerate => 3-Phospho-D-glycerate + ADP + H+ in the cytosol. ATP:(R)-Glycerate 3-Phosphotransferase Ec:2.7.1.31, encoded by CFSAN001629_RS24210. MetaNetX MNXR2756.
- Isocitrate + NADP+ <=> oxalatosuccinate(3-) + H+ + NADPH in the cytosol. Isocitrate:NADP+ Oxidoreductase (Decarboxylating) Ec:1.1.1.42, encoded by CFSAN001629_RS17655. KEGG R01899; MetaNetX MNXR105340.
- oxalatosuccinate(3-) + H+ => 2-Oxoglutarate + CO2 in the cytosol. Oxalosuccinate:NADP+ Oxidoreductase (Decarboxylating) Ec:1.1.1.42, encoded by CFSAN001629_RS17655. KEGG R00268; MetaNetX MNXR105305.

Genes: CFSAN001629_RS17655, CFSAN001629_RS11735, CFSAN001629_RS24210